One subsystem of KBase model GCF_000319575.2, a genome-scale metabolic model of Spiribacter salinus M19-40: 95 reactions and 11 genes.
The model file names no subsystems; reactions are grouped by the subsystem or pathway that their identifiers have in BiGG, VMH, KEGG or MetaCyc, so a group may be only a fragment of its pathway.

1. Lysophospholipase L1 (2-acylglycerophosphoethanolamine, n-C16:1) (periplasm), EC 3.1.1.5
   H2O + 1-Acyl-sn-glycero-3-phosphoethanolamine hexadec-9-enoyl ⇌ H+ + Glycerophosphoethanolamine + hexadecenoate  (cytosol)
   Genes: SPISAL_RS05180

2. Lysophospholipase L2 (2-acylglycerophosphoethanolamine, n-C12:0), EC 3.1.1.5
   H2O + 2-Acyl-sn-glycero-3-phosphoethanolamine dodecanoyl ⇌ H+ + Glycerophosphoethanolamine + ddca  (cytosol)
   Genes: SPISAL_RS05180

3. Lysophospholipase L1 (2-acylglycerophosphoethanolamine, n-C18:1) (periplasm), EC 3.1.1.5
   H2O + L-2-Lysophosphatidylethanolamine ⇌ H+ + Glycerophosphoethanolamine + octadecenoate  (cytosol)
   Genes: SPISAL_RS05180

4. Lysophospholipase L2 (2-acylglycerophosphoethanolamine, n-C16:0), EC 3.1.1.5
   H2O + 2-Acyl-sn-glycero-3-phosphoethanolamine (n-C16:0) ⇌ H+ + Palmitate + Glycerophosphoethanolamine  (cytosol)
   Genes: SPISAL_RS05180

5. Lysophospholipase L1 (2-acylglycerophosphotidate, n-C16:0) (periplasm), EC 3.1.1.5
   H2O + 1-hexadecanoyl-sn-glycerol 3-phosphate ⇌ 2 H+ + Glycerol-3-phosphate + Palmitate  (cytosol)
   Genes: SPISAL_RS05180

6. Lysophospholipase L2 (2-acylglycerophosphotidate, n-C12:0), EC 3.1.1.5
   H2O + 2-dodecanoyl-sn-glycerol 3-phosphate ⇌ 2 H+ + Glycerol-3-phosphate + ddca  (cytosol)
   Genes: SPISAL_RS05180

7. Lysophospholipase L1 (2-acylglycerophosphotidate, n-C12:0) (periplasm), EC 3.1.1.5
   H2O + 1-dodecanoyl-sn-glycerol 3-phosphate ⇌ H+ + Glycerol-3-phosphate + ddca  (cytosol)
   Genes: SPISAL_RS05180

8. Lysophospholipase L2 (2-acylglycerophosphotidate, n-C18:1), EC 3.1.1.5
   H2O + 2-octadec-11-enoyl-sn-glycerol 3-phosphate ⇌ 2 H+ + Glycerol-3-phosphate + octadecenoate  (cytosol)
   Genes: SPISAL_RS05180

9. Lysophospholipase L1 (2-acylglycerophosphotidate, n-C18:1) (periplasm), EC 3.1.1.5
   H2O + 1-octadec-11-enoyl-sn-glycerol 3-phosphate ⇌ 2 H+ + Glycerol-3-phosphate + octadecenoate  (cytosol)
   Genes: SPISAL_RS05180

10. sn-Glycerol-3-phosphate:NADP+ 2-oxidoreductase, EC 1.1.1.94
   NADP + Glycerol-3-phosphate ⇌ NADPH + H+ + Glycerone-phosphate  (cytosol)
   Genes: SPISAL_RS00065

11. sn-Glycerol-3-phosphate:NAD+ 2-oxidoreductase, EC 1.1.1.8, 1.1.1.94
   NAD + Glycerol-3-phosphate ⇌ NADH + H+ + Glycerone-phosphate  (cytosol)
   Genes: SPISAL_RS00065

12. sn-Glycerol-3-phosphate:(acceptor) 2-oxidoreductase, EC 1.1.5.3, 1.1.99.5
   FAD + H+ + Glycerol-3-phosphate ⇌ Glycerone-phosphate + FADH2  (cytosol)
   Genes: SPISAL_RS08090

13. glycerol-3-phosphate acyltransferase (C18:0), EC 2.3.1.15
   H+ + Glycerol-3-phosphate + Octadecanoyl-ACP → ACP + 1-octadecanoyl-sn-glycerol 3-phosphate  (cytosol)
   Genes: SPISAL_RS00555 and SPISAL_RS04170

14. Lysophospholipase L1 (2-acylglycerophosphotidate, n-C18:0) (periplasm), EC 3.1.1.5
   H2O + 1-octadecanoyl-sn-glycerol 3-phosphate ⇌ H+ + Glycerol-3-phosphate + ocdca  (cytosol)
   Genes: SPISAL_RS05180

15. Phosphatidylglycerol synthase (n-C16:0), EC 2.7.8.5
   Glycerol-3-phosphate + CDP-1,2-dihexadecanoylglycerol ⇌ CMP + Phosphatidylglycerophosphate dihexadecanoyl  (cytosol)
   Genes: SPISAL_RS04030

16. Phosphatidylglycerol synthase (n-C18:1), EC 2.7.8.5
   Glycerol-3-phosphate + CDP-1,2-dioctadec-11-enoylglycerol ⇌ CMP + Phosphatidylglycerophosphate dioctadec-11-enoyl  (cytosol)
   Genes: SPISAL_RS04030

17. Lysophospholipase L2 (2-acylglycerophosphotidate, n-C18:0), EC 3.1.1.5
   H2O + 2-octadecanoyl-sn-glycerol 3-phosphate ⇌ 2 H+ + Glycerol-3-phosphate + ocdca  (cytosol)
   Genes: SPISAL_RS05180

18. Lysophospholipase L2 (2-acylglycerophosphotidate, n-C16:1), EC 3.1.1.5
   H2O + 2-hexadec-9-enoyl-sn-glycerol 3-phosphate ⇌ 2 H+ + Glycerol-3-phosphate + hexadecenoate  (cytosol)
   Genes: SPISAL_RS05180

19. glycerol-3-phosphate acyltransferase (C12:0), EC 2.3.1.15
   Glycerol-3-phosphate + Dodecanoyl-ACP → ACP + 1-dodecanoyl-sn-glycerol 3-phosphate  (cytosol)
   Genes: SPISAL_RS00555 and SPISAL_RS04170

20. 1-tetradecanoyl-sn-glycerol 3-phosphate O-acyltransferase (n-C12:0), EC 2.3.1.51
   H+ + Dodecanoyl-ACP + 1-dodecanoyl-sn-glycerol 3-phosphate → ACP + 1,2-didodecanoyl-sn-glycerol 3-phosphate  (cytosol)
   Genes: SPISAL_RS00025

21. CDP-diacylglycerol synthetase (n-C12:0), EC 2.7.7.41
   CTP + 1,2-didodecanoyl-sn-glycerol 3-phosphate ⇌ PPi + H+ + CDP-1,2-didodecanoylglycerol  (cytosol)
   Genes: SPISAL_RS04565

22. Phosphatidylserine syntase (n-C12:0), EC 2.7.8.8
   L-Serine + CDP-1,2-didodecanoylglycerol → CMP + 2 H+ + phosphatidylserine didodecanoyl  (cytosol)
   Genes: SPISAL_RS02595

23. Phosphatidylserine decarboxylase (n-C12:0), EC 4.1.1.65
   2 H+ + phosphatidylserine didodecanoyl ⇌ CO2 + phosphatidylethanolamine didodecanoyl  (cytosol)
   Genes: SPISAL_RS06605

24. Phosphatidylglycerol synthase (n-C12:0), EC 2.7.8.5
   Glycerol-3-phosphate + CDP-1,2-didodecanoylglycerol ⇌ CMP + Phosphatidylglycerophosphate didodecanoyl  (cytosol)
   Genes: SPISAL_RS04030

25. diacylglycerol kinase (n-C12:0), EC 2.7.1.107
   ATP + 1,2-Diacyl-sn-glycerol didodecanoyl ⇌ ADP + 1,2-didodecanoyl-sn-glycerol 3-phosphate  (cytosol)
   Genes: SPISAL_RS03620

26. Phosphatidylglycerol synthase (n-C18:0), EC 2.7.8.5
   Glycerol-3-phosphate + CDP-1,2-dioctadecanoylglycerol ⇌ CMP + Phosphatidylglycerophosphate dioctadecanoyl  (cytosol)
   Genes: SPISAL_RS04030

27. phosphatidylglycerol phosphate phosphatase (n-C18:0), EC 3.1.3.27
   H2O + Phosphatidylglycerophosphate dioctadecanoyl → Phosphate + H+ + Phosphatidylglycerol dioctadecanoyl  (cytosol)

28. Lysophospholipase L2 (2-acylglycerophosphotidate, n-C16:0), EC 3.1.1.5
   H2O + 2-hexadecanoyl-sn-glycerol 3-phosphate ⇌ 2 H+ + Glycerol-3-phosphate + Palmitate  (cytosol)
   Genes: SPISAL_RS05180

29. glycerol-3-phosphate acyltransferase (C14:0), EC 2.3.1.15
   Glycerol-3-phosphate + Myristoyl-ACP → ACP + 1-tetradecanoyl-sn-glycerol 3-phosphate  (cytosol)
   Genes: SPISAL_RS00555 and SPISAL_RS04170

30. 1-tetradecanoyl-sn-glycerol 3-phosphate O-acyltransferase (n-C14:0), EC 2.3.1.51
   H+ + Myristoyl-ACP + 1-tetradecanoyl-sn-glycerol 3-phosphate → ACP + 1,2-ditetradecanoyl-sn-glycerol 3-phosphate  (cytosol)
   Genes: SPISAL_RS00025

31. CDP-diacylglycerol synthetase (n-C14:0), EC 2.7.7.41
   CTP + 1,2-ditetradecanoyl-sn-glycerol 3-phosphate ⇌ PPi + H+ + CDP-1,2-ditetradecanoylglycerol  (cytosol)
   Genes: SPISAL_RS04565

32. Phosphatidylserine syntase (n-C14:0), EC 2.7.8.8
   L-Serine + CDP-1,2-ditetradecanoylglycerol → CMP + 2 H+ + phosphatidylserine ditetradecanoyl  (cytosol)
   Genes: SPISAL_RS02595

33. Phosphatidylserine decarboxylase (n-C14:0), EC 4.1.1.65
   2 H+ + phosphatidylserine ditetradecanoyl ⇌ CO2 + phosphatidylethanolamine ditetradecanoyl  (cytosol)
   Genes: SPISAL_RS06605

34. Phosphatidylglycerol synthase (n-C14:0), EC 2.7.8.5
   Glycerol-3-phosphate + CDP-1,2-ditetradecanoylglycerol ⇌ CMP + Phosphatidylglycerophosphate ditetradecanoyl  (cytosol)
   Genes: SPISAL_RS04030

35. diacylglycerol kinase (n-C14:0), EC 2.7.1.107
   ATP + 1,2-Diacyl-sn-glycerol ditetradecanoyl ⇌ ADP + 1,2-ditetradecanoyl-sn-glycerol 3-phosphate  (cytosol)
   Genes: SPISAL_RS03620

36. Lysophospholipase L1 (2-acylglycerophosphotidate, n-C14:0) (periplasm), EC 3.1.1.5
   H2O + 1-tetradecanoyl-sn-glycerol 3-phosphate ⇌ H+ + Glycerol-3-phosphate + Myristic acid  (cytosol)
   Genes: SPISAL_RS05180

37. glycerol-3-phosphate acyltransferase (C18:1), EC 2.3.1.15
   2 H+ + Glycerol-3-phosphate + Octadecenoyl-ACP → ACP + 1-octadec-11-enoyl-sn-glycerol 3-phosphate  (cytosol)
   Genes: SPISAL_RS00555 and SPISAL_RS04170

38. 1-octadec-7-enoyl-sn-glycerol 3-phosphate O-acyltransferase (n-C18:1), EC 2.3.1.51
   H+ + Octadecenoyl-ACP + 1-octadec-11-enoyl-sn-glycerol 3-phosphate → ACP + 1,2-dioctadec-11-enoyl-sn-glycerol 3-phosphate  (cytosol)
   Genes: SPISAL_RS00025

39. diacylglycerol kinase (n-C18:1), EC 2.7.1.107
   ATP + 1,2-Diacyl-sn-glycerol dioctadec-11-enoyl ⇌ ADP + 1,2-dioctadec-11-enoyl-sn-glycerol 3-phosphate  (cytosol)
   Genes: SPISAL_RS03620

40. CDP-diacylglycerol synthetase (n-C18:1), EC 2.7.7.41
   CTP + 1,2-dioctadec-11-enoyl-sn-glycerol 3-phosphate ⇌ PPi + H+ + CDP-1,2-dioctadec-11-enoylglycerol  (cytosol)
   Genes: SPISAL_RS04565

41. Phosphatidylserine syntase (n-C18:1), EC 2.7.8.8
   L-Serine + CDP-1,2-dioctadec-11-enoylglycerol → CMP + 2 H+ + phosphatidylserine dioctadec-11-enoyl  (cytosol)
   Genes: SPISAL_RS02595

42. Phosphatidylserine decarboxylase (n-C18:1), EC 4.1.1.65
   2 H+ + phosphatidylserine dioctadec-11-enoyl ⇌ CO2 + phosphatidylethanolamine dioctadec-11-enoyl  (cytosol)
   Genes: SPISAL_RS06605

43. Phosphatidylglycerol synthase (n-C14:1), EC 2.7.8.5
   Glycerol-3-phosphate + CDP-1,2-ditetradec-7-enoylglycerol ⇌ CMP + Phosphatidylglycerophosphate ditetradec-7-enoyl  (cytosol)
   Genes: SPISAL_RS04030

44. Lysophospholipase L2 (2-acylglycerophosphotidate, n-C14:0), EC 3.1.1.5
   H2O + 2-tetradecanoyl-sn-glycerol 3-phosphate ⇌ 2 H+ + Glycerol-3-phosphate + Myristic acid  (cytosol)
   Genes: SPISAL_RS05180

45. glycerol-3-phosphate acyltransferase (C14:1), EC 2.3.1.15
   2 H+ + Glycerol-3-phosphate + Tetradecenoyl-ACP → ACP + 1-tetradec-7-enoyl-sn-glycerol 3-phosphate  (cytosol)
   Genes: SPISAL_RS00555 and SPISAL_RS04170

46. Lysophospholipase L1 (2-acylglycerophosphotidate, n-C14:1) (periplasm), EC 3.1.1.5
   H2O + 1-tetradec-7-enoyl-sn-glycerol 3-phosphate → 2 H+ + Glycerol-3-phosphate + tetradecenoate  (cytosol)
   Genes: SPISAL_RS05180

47. glycerol-3-phosphate acyltransferase (C16:1), EC 2.3.1.15
   2 H+ + Glycerol-3-phosphate + Hexadecenoyl-ACP → ACP + 1-hexadec-9-enoyl-sn-glycerol 3-phosphate  (cytosol)
   Genes: SPISAL_RS00555 and SPISAL_RS04170

48. 1-hexadec-7-enoyl-sn-glycerol 3-phosphate O-acyltransferase (n-C16:1), EC 2.3.1.51
   H+ + Hexadecenoyl-ACP + 1-hexadec-9-enoyl-sn-glycerol 3-phosphate → ACP + 1,2-dihexadec-9-enoyl-sn-glycerol 3-phosphate  (cytosol)
   Genes: SPISAL_RS00025

49. CDP-diacylglycerol synthetase (n-C16:1), EC 2.7.7.41
   CTP + 1,2-dihexadec-9-enoyl-sn-glycerol 3-phosphate ⇌ PPi + H+ + CDP-1,2-dihexadec-9-enoylglycerol  (cytosol)
   Genes: SPISAL_RS04565

50. Phosphatidylserine syntase (n-C16:1), EC 2.7.8.8
   L-Serine + CDP-1,2-dihexadec-9-enoylglycerol → CMP + 2 H+ + phosphatidylserine dihexadec-9-enoyl  (cytosol)
   Genes: SPISAL_RS02595

51. Phosphatidylserine decarboxylase (n-C16:1), EC 4.1.1.65
   2 H+ + phosphatidylserine dihexadec-9-enoyl ⇌ CO2 + phosphatidylethanolamine dihexadec-9enoyl  (cytosol)
   Genes: SPISAL_RS06605

52. Phosphatidylglycerol synthase (n-C16:1), EC 2.7.8.5
   Glycerol-3-phosphate + CDP-1,2-dihexadec-9-enoylglycerol ⇌ CMP + Phosphatidylglycerophosphate dihexadec-9-enoyl  (cytosol)
   Genes: SPISAL_RS04030

53. diacylglycerol kinase (n-C16:1), EC 2.7.1.107
   ATP + 1,2-Diacyl-sn-glycerol dihexadec-9-enoyl ⇌ ADP + 1,2-dihexadec-9-enoyl-sn-glycerol 3-phosphate  (cytosol)
   Genes: SPISAL_RS03620

54. Lysophospholipase L1 (2-acylglycerophosphotidate, n-C16:1) (periplasm), EC 3.1.1.5
   H2O + 1-hexadec-9-enoyl-sn-glycerol 3-phosphate ⇌ 2 H+ + Glycerol-3-phosphate + hexadecenoate  (cytosol)
   Genes: SPISAL_RS05180

55. glycerol-3-phosphate acyltransferase (C16:0), EC 2.3.1.15
   2 H+ + Glycerol-3-phosphate + Palmitoyl-ACP → ACP + 1-hexadecanoyl-sn-glycerol 3-phosphate  (cytosol)
   Genes: SPISAL_RS00555 and SPISAL_RS04170

56. 1-hexadecanoyl-sn-glycerol 3-phosphate O-acyltransferase (n-C16:0), EC 2.3.1.51
   H+ + Palmitoyl-ACP + 1-hexadecanoyl-sn-glycerol 3-phosphate → ACP + 1,2-dihexadecanoyl-sn-glycerol 3-phosphate  (cytosol)
   Genes: SPISAL_RS00025

57. diacylglycerol kinase (n-C16:0), EC 2.7.1.107
   ATP + 1,2-Diacyl-sn-glycerol dihexadecanoyl ⇌ ADP + 1,2-dihexadecanoyl-sn-glycerol 3-phosphate  (cytosol)
   Genes: SPISAL_RS03620

58. CDP-diacylglycerol synthetase (n-C16:0), EC 2.7.7.41
   CTP + 1,2-dihexadecanoyl-sn-glycerol 3-phosphate ⇌ PPi + H+ + CDP-1,2-dihexadecanoylglycerol  (cytosol)
   Genes: SPISAL_RS04565

59. Phosphatidylserine syntase (n-C16:0), EC 2.7.8.8
   L-Serine + CDP-1,2-dihexadecanoylglycerol → CMP + 2 H+ + phosphatidylserine dihexadecanoyl  (cytosol)
   Genes: SPISAL_RS02595

60. Phosphatidylserine decarboxylase (n-C16:0), EC 4.1.1.65
   2 H+ + phosphatidylserine dihexadecanoyl ⇌ CO2 + phosphatidylethanolamine dihexadecanoyl  (cytosol)
   Genes: SPISAL_RS06605

61. Lysophospholipase L1 (2-acylglycerophosphoglycerol, n-C16:1) (periplasm), EC 3.1.1.5
   H2O + 1-Acyl-sn-glycero-3-phosphoglycerol hexadec-9-enoyl ⇌ H+ + Glycerophosphoglycerol + hexadecenoate  (cytosol)
   Genes: SPISAL_RS05180

62. Lysophospholipase L2 (2-acylglycerophosphoglycerol, n-C12:0), EC 3.1.1.5
   H2O + 2-Acyl-sn-glycero-3-phosphoglycerol dodecanoyl ⇌ H+ + ddca + Glycerophosphoglycerol  (cytosol)
   Genes: SPISAL_RS05180

63. Lysophospholipase L1 (2-acylglycerophosphoethanolamine, n-C12:0) (periplasm), EC 3.1.1.5
   H2O + 1-Acyl-sn-glycero-3-phosphoethanolamine dodecanoyl ⇌ H+ + Glycerophosphoethanolamine + ddca  (cytosol)
   Genes: SPISAL_RS05180

64. Lysophospholipase L2 (2-acylglycerophosphoethanolamine, n-C18:1), EC 3.1.1.5
   H2O + 2-Acyl-sn-glycero-3-phosphoethanolamine octadec-11-enoyl ⇌ H+ + Glycerophosphoethanolamine + octadecenoate  (cytosol)
   Genes: SPISAL_RS05180

65. Lysophospholipase L2 (2-acylglycerophosphoethanolamine, n-C14:0), EC 3.1.1.5
   H2O + 2-Acyl-sn-glycero-3-phosphoethanolamine tetradecanoyl ⇌ H+ + Glycerophosphoethanolamine + Myristic acid  (cytosol)
   Genes: SPISAL_RS05180

66. Lysophospholipase L2 (2-acylglycerophosphoethanolamine, n-C18:0), EC 3.1.1.5
   H2O + 2-Acyl-sn-glycero-3-phosphoethanolamine (n-C18:0) ⇌ H+ + Glycerophosphoethanolamine + ocdca  (cytosol)
   Genes: SPISAL_RS05180

67. Lysophospholipase L1 (2-acylglycerophosphoethanolamine, n-C14:0) (periplasm), EC 3.1.1.5
   H2O + 1-Acyl-sn-glycero-3-phosphoethanolamine tetradecanoyl ⇌ H+ + Glycerophosphoethanolamine + Myristic acid  (cytosol)
   Genes: SPISAL_RS05180

68. Lysophospholipase L1 (2-acylglycerophosphoethanolamine, n-C16:0) (periplasm), EC 3.1.1.5
   H2O + 1-Acyl-sn-glycero-3-phosphoethanolamine hexadecanoyl ⇌ H+ + Palmitate + Glycerophosphoethanolamine  (cytosol)
   Genes: SPISAL_RS05180

69. Lysophospholipase L1 (2-acylglycerophosphoglycerol, n-C16:0) (periplasm), EC 3.1.1.5
   H2O + 1-Acyl-sn-glycero-3-phosphoglycerol hexadecanoyl ⇌ H+ + Palmitate + Glycerophosphoglycerol  (cytosol)
   Genes: SPISAL_RS05180

70. Lysophospholipase L2 (2-acylglycerophosphoglycerol, n-C16:0), EC 3.1.1.5
   H2O + 2-Acyl-sn-glycero-3-phosphoglycerol hexadecanoyl ⇌ H+ + Palmitate + Glycerophosphoglycerol  (cytosol)
   Genes: SPISAL_RS05180

71. Lysophospholipase L1 (2-acylglycerophosphoglycerol, n-C18:0) (periplasm), EC 3.1.1.5
   H2O + 1-Acyl-sn-glycero-3-phosphoglycerol octadecanoyl ⇌ H+ + ocdca + Glycerophosphoglycerol  (cytosol)
   Genes: SPISAL_RS05180

72. Lysophospholipase L2 (2-acylglycerophosphoglycerol, n-C18:0), EC 3.1.1.5
   H2O + 2-Acyl-sn-glycero-3-phosphoglycerol octadecanoyl ⇌ H+ + ocdca + Glycerophosphoglycerol  (cytosol)
   Genes: SPISAL_RS05180

73. Lysophospholipase L1 (2-acylglycerophosphoglycerol, n-C14:1) (periplasm), EC 3.1.1.5
   H2O + 1-Acyl-sn-glycero-3-phosphoglycerol tetradec-7-enoyl ⇌ H+ + Glycerophosphoglycerol + tetradecenoate  (cytosol)
   Genes: SPISAL_RS05180

74. Lysophospholipase L2 (2-acylglycerophosphoglycerol, n-C14:0), EC 3.1.1.5
   H2O + 2-Acyl-sn-glycero-3-phosphoglycerol tetradecanoyl ⇌ H+ + Glycerophosphoglycerol + Myristic acid  (cytosol)
   Genes: SPISAL_RS05180

75. Lysophospholipase L2 (2-acylglycerophosphoglycerol, n-C18:1), EC 3.1.1.5
   H2O + 2-Acyl-sn-glycero-3-phosphoglycerol octadec-11-enoyl ⇌ H+ + Glycerophosphoglycerol + octadecenoate  (cytosol)
   Genes: SPISAL_RS05180

76. Lysophospholipase L1 (2-acylglycerophosphoglycerol, n-C12:0) (periplasm), EC 3.1.1.5
   H2O + 1-Acyl-sn-glycero-3-phosphoglycerol dodecanoyl ⇌ H+ + ddca + Glycerophosphoglycerol  (cytosol)
   Genes: SPISAL_RS05180

77. Lysophospholipase L1 (2-acylglycerophosphoglycerol, n-C14:0) (periplasm), EC 3.1.1.5
   H2O + 1-Acyl-sn-glycero-3-phosphoglycerol tetradecanoyl ⇌ H+ + Glycerophosphoglycerol + Myristic acid  (cytosol)
   Genes: SPISAL_RS05180

78. Lysophospholipase L1 (2-acylglycerophosphoglycerol, n-C18:1) (periplasm), EC 3.1.1.5
   H2O + 1-Acyl-sn-glycero-3-phosphoglycerol octadec-11-enoyl ⇌ H+ + Glycerophosphoglycerol + octadecenoate  (cytosol)
   Genes: SPISAL_RS05180

79. Lysophospholipase L2 (2-acylglycerophosphoglycerol, n-C16:1), EC 3.1.1.5
   H2O + 2-Acyl-sn-glycero-3-phosphoglycerol hexadec-9-enoyl ⇌ H+ + Glycerophosphoglycerol + hexadecenoate  (cytosol)
   Genes: SPISAL_RS05180

80. Lysophospholipase L2 (2-acylglycerophosphoethanolamine, n-C16:1), EC 3.1.1.5
   H2O + 2-Acyl-sn-glycero-3-phosphoethanolamine hexadec-9-enoyl ⇌ H+ + Glycerophosphoethanolamine + hexadecenoate  (cytosol)
   Genes: SPISAL_RS05180

81. Lysophospholipase L1 (2-acylglycerophosphoethanolamine, n-C14:1) (periplasm), EC 3.1.1.5
   H2O + 1-Acyl-sn-glycero-3-phosphoethanolamine tetradec-7-enoyl ⇌ H+ + Glycerophosphoethanolamine + tetradecenoate  (cytosol)
   Genes: SPISAL_RS05180

82. 1-tetradec-7-enoyl-sn-glycerol 3-phosphate O-acyltransferase (n-C14:1), EC 2.3.1.51
   H+ + Tetradecenoyl-ACP + 1-tetradec-7-enoyl-sn-glycerol 3-phosphate → ACP + 1,2-ditetradec-7-enoyl-sn-glycerol 3-phosphate  (cytosol)
   Genes: SPISAL_RS00025

83. diacylglycerol kinase (n-C14:1), EC 2.7.1.107
   ATP + 1,2-Diacyl-sn-glycerol ditetradec-7-enoyl ⇌ ADP + 1,2-ditetradec-7-enoyl-sn-glycerol 3-phosphate  (cytosol)
   Genes: SPISAL_RS03620

84. CDP-diacylglycerol synthetase (n-C14:1), EC 2.7.7.41
   CTP + 1,2-ditetradec-7-enoyl-sn-glycerol 3-phosphate ⇌ PPi + H+ + CDP-1,2-ditetradec-7-enoylglycerol  (cytosol)
   Genes: SPISAL_RS04565

85. Phosphatidylserine syntase (n-C14:1), EC 2.7.8.8
   L-Serine + CDP-1,2-ditetradec-7-enoylglycerol → CMP + 2 H+ + phosphatidylserine ditetradec-7-enoyl  (cytosol)
   Genes: SPISAL_RS02595

86. Phosphatidylserine decarboxylase (n-C14:1), EC 4.1.1.65
   2 H+ + phosphatidylserine ditetradec-7-enoyl ⇌ CO2 + phosphatidylethanolamine ditetradec-7-enoyl  (cytosol)
   Genes: SPISAL_RS06605

87. 1-octadecanoyl-sn-glycerol 3-phosphate O-acyltransferase (n-C18:0), EC 2.3.1.51
   2 H+ + Octadecanoyl-ACP + 1-octadecanoyl-sn-glycerol 3-phosphate → ACP + 1,2-dioctadecanoyl-sn-glycerol 3-phosphate  (cytosol)
   Genes: SPISAL_RS00025

88. CDP-diacylglycerol synthetase (n-C18:0), EC 2.7.7.41
   CTP + 1,2-dioctadecanoyl-sn-glycerol 3-phosphate ⇌ PPi + H+ + CDP-1,2-dioctadecanoylglycerol  (cytosol)
   Genes: SPISAL_RS04565

89. Phosphatidylserine syntase (n-C18:0), EC 2.7.8.8
   L-Serine + CDP-1,2-dioctadecanoylglycerol → CMP + 2 H+ + phosphatidylserine dioctadecanoyl  (cytosol)
   Genes: SPISAL_RS02595

90. Phosphatidylserine decarboxylase (n-C18:0), EC 4.1.1.65
   2 H+ + phosphatidylserine dioctadecanoyl ⇌ CO2 + phosphatidylethanolamine dioctadecanoyl  (cytosol)
   Genes: SPISAL_RS06605

91. diacylglycerol kinase (n-C18:0), EC 2.7.1.107
   ATP + 1,2-Diacyl-sn-glycerol dioctadecanoyl ⇌ ADP + 1,2-dioctadecanoyl-sn-glycerol 3-phosphate  (cytosol)
   Genes: SPISAL_RS03620

92. Lysophospholipase L2 (2-acylglycerophosphoglycerol, n-C14:1), EC 3.1.1.5
   H2O + 2-Acyl-sn-glycero-3-phosphoglycerol tetradec-7-enoyl → H+ + Glycerophosphoglycerol + tetradecenoate  (cytosol)
   Genes: SPISAL_RS05180

93. Lysophospholipase L2 (2-acylglycerophosphoethanolamine, n-C14:1), EC 3.1.1.5
   H2O + 2-Acyl-sn-glycero-3-phosphoethanolamine tetradec-7-enoyl → H+ + Glycerophosphoethanolamine + tetradecenoate  (cytosol)
   Genes: SPISAL_RS05180

94. Lysophospholipase L1 (2-acylglycerophosphoethanolamine, n-C18:0) (periplasm), EC 3.1.1.5
   H2O + H+ + L-2-Lysophosphatidylethanolamine → Glycerophosphoethanolamine + ocdca  (cytosol)
   Genes: SPISAL_RS05180

95. Lysophospholipase L2 (2-acylglycerophosphotidate, n-C14:1), EC 3.1.1.5
   H2O + 2-tetradec-7-enoyl-sn-glycerol 3-phosphate → 2 H+ + Glycerol-3-phosphate + tetradecenoate  (cytosol)
   Genes: SPISAL_RS05180

Subsystem: Glycerophospholipid metabolism